Lactobacillus plantarum strain P76 (Tjmoutinho/Lactobacillus): Purine metabolism
Organism: Lactiplantibacillus plantarum
46 reactions and 43 genes.
The model file names no subsystems; reactions are grouped by the subsystem or pathway that their identifiers have in BiGG, VMH, KEGG or MetaCyc, so a group may be only a fragment of its pathway.

1. ATP phosphohydrolase (protein-secreting) (rxn00062_c), EC 3.6.1.15, 3.6.1.3, 3.6.1.5
   H2O + ATP -> ADP + Phosphate + H+  (cytosol)
   Genes: 1590_._335_._peg_._1322 or 1590_._335_._peg_._1769

2. ATP:adenylylsulfate 3'-phosphotransferase (rxn00361_c), EC 2.7.1.25
   ATP + APS <-> ADP + 3-phosphoadenylylsulfate + H+  (cytosol)
   Genes: 1590_._335_._peg_._2904

3. guanosine-3',5'-bis(diphosphate) 3'-diphosphohydrolase (rxn00242_c), EC 3.1.7.2
   H2O + Guanosine 3',5'-bis(diphosphate) -> PPi + GDP  (cytosol)
   Genes: 1590_._335_._peg_._448

4. ATP:AMP phosphotransferase (rxn00097_c), EC 2.7.4.3
   ATP + AMP + H+ <-> 2 ADP  (cytosol)
   Genes: 1590_._335_._peg_._1531

5. 2'-Deoxyguanosine 5'-triphosphate:oxydized-thioredoxin 2'-oxidoreductase (rxn05234_c), EC 1.17.4.2
   GTP + trdrd -> H2O + dGTP + trdox  (cytosol)
   Genes: 1590_._335_._peg_._1935

6. ATP:dGDP phosphotransferase (rxn01353_c), EC 2.7.4.6
   ATP + dGDP <-> ADP + dGTP  (cytosol)
   Genes: 1590_._335_._peg_._1000

7. ATP:deoxyguanosine 5'-phosphotransferase (rxn01444_c), EC 2.7.1.113
   ATP + Deoxyguanosine <-> ADP + H+ + dGMP  (cytosol)
   Genes: ((1590_._335_._peg_._1976 or 1590_._335_._peg_._2572) and (1590_._335_._peg_._1976 or 1590_._335_._peg_._2572)) or (1590_._335_._peg_._1976 or 1590_._335_._peg_._2572)

8. ATP:(d)GMP phosphotransferase (rxn01509_c), EC 2.7.4.12, 2.7.4.8
   ATP + H+ + dGMP <-> ADP + dGDP  (cytosol)
   Genes: 1590_._335_._peg_._107 or 1590_._335_._peg_._107

9. Adenosine ribohydrolase (rxn00927_c), EC 3.2.2.1, 3.2.2.7, 3.2.2.8
   H2O + Adenosine <-> D-Ribose + Adenine  (cytosol)
   Genes: 1590_._335_._peg_._1657

10. Xanthosine ribohydrolase (rxn01545_c), EC 3.2.2.1, 3.2.2.8
   H2O + Xanthosine <-> D-Ribose + XAN  (cytosol)
   Genes: 1590_._335_._peg_._1657

11. Inosine ribohydrolase (rxn01299_c), EC 3.2.2.1, 3.2.2.2, 3.2.2.8
   H2O + Inosine <-> D-Ribose + HYXN  (cytosol)
   Genes: 1590_._335_._peg_._1657

12. Guanosine ribohydrolase (rxn01226_c), EC 3.2.2.1, 3.2.2.8
   H2O + Guanosine <-> D-Ribose + Guanine  (cytosol)
   Genes: 1590_._335_._peg_._1657

13. GMP:diphosphate 5-phospho-alpha-D-ribosyltransferase (rxn00915_c), EC 2.4.2.22, 2.4.2.7, 2.4.2.8
   PRPP + Guanine -> PPi + H+ + GMP  (cytosol)
   Genes: 1590_._335_._peg_._1862

14. inosine-5'-phosphate:NADP+ oxidoreductase (aminating) (rxn00837_c), EC 1.6.6.8, 1.7.1.7
   NADPH + 2 H+ + GMP -> NADP + NH3 + IMP  (cytosol)
   Genes: 1590_._335_._peg_._2122

15. IMP:L-aspartate ligase (GDP-forming) (rxn00838_c), EC 6.3.4.4
   GTP + L-Aspartate + IMP -> Phosphate + GDP + 2 H+ + Adenylosuccinate  (cytosol)
   Genes: 1590_._335_._peg_._2121

16. N6-(1,2-dicarboxyethyl)AMP AMP-lyase (fumarate-forming) (rxn00800_c), EC 4.3.2.2
   Adenylosuccinate <-> AMP + Fumarate  (cytosol)
   Genes: 1590_._335_._peg_._2120 or 1590_._335_._peg_._2120

17. 1-(5'-Phosphoribosyl)-5-amino-4-(N-succinocarboxamide)-imidazole AMP-lyase (rxn03136_c), EC 4.3.2.2
   SAICAR <-> H+ + Fumarate + AICAR  (cytosol)
   Genes: 1590_._335_._peg_._2120 or 1590_._335_._peg_._2120

18. 10-Formyltetrahydrofolate:5'-phosphoribosyl-5-amino-4-imidazolecarboxamide formyltransferase (rxn03137_c), EC 2.1.2.3
   10-Formyltetrahydrofolate + AICAR <-> Tetrahydrofolate + FAICAR  (cytosol)
   Genes: 1590_._335_._peg_._1752 and 1590_._335_._peg_._1752

19. 10-Formyltetrahydrofolate:5'-phosphoribosylglycinamide formyltransferase (rxn03004_c), EC 2.1.2.2
   10-Formyltetrahydrofolate + GAR <-> H+ + Tetrahydrofolate + N-Formyl-GAR  (cytosol)
   Genes: 1590_._335_._peg_._1753 or 1590_._335_._peg_._1753

20. 5'-Phosphoribosylformylglycinamide:L-glutamine amido-ligase (ADP-forming) (rxn03084_c), EC 6.3.5.3
   H2O + ATP + L-Glutamine + N-Formyl-GAR -> ADP + Phosphate + L-Glutamate + H+ + 5'-Phosphoribosylformylglycinamidine  (cytosol)
   Genes: 1590_._335_._peg_._1756 and 1590_._335_._peg_._1757 and 1590_._335_._peg_._1758

21. 2-(Formamido)-N1-(5-phosphoribosyl)acetamidine cyclo-ligase (ADP-forming) (rxn02937_c), EC 6.3.3.1
   ATP + 5'-Phosphoribosylformylglycinamidine <-> ADP + Phosphate + H+ + AIR  (cytosol)
   Genes: 1590_._335_._peg_._1754 or 1590_._335_._peg_._1754

22. IMP 1,2-hydrolase (decyclizing) (rxn00832_c), EC 2.1.2.3, 3.5.4.10
   H2O + IMP <-> FAICAR  (cytosol)
   Genes: 1590_._335_._peg_._1752 and 1590_._335_._peg_._1752

23. IMP:NAD+ oxidoreductase (rxn00834_c), EC 1.1.1.205
   H2O + NAD + IMP <-> NADH + H+ + XMP  (cytosol)
   Genes: 1590_._335_._peg_._2681

24. ATP:GMP phosphotransferase (rxn00239_c), EC 2.7.4.8
   ATP + H+ + GMP <-> ADP + GDP  (cytosol)
   Genes: 1590_._335_._peg_._107 or 1590_._335_._peg_._107

25. IMP:diphosphate phospho-D-ribosyltransferase (rxn00836_c), EC 2.4.2.8
   PRPP + HYXN -> PPi + H+ + IMP  (cytosol)
   Genes: 1590_._335_._peg_._1862

26. XMP:pyrophosphate phosphoribosyltransferase (rxn01544_c), EC 2.4.2.22, 2.4.2.8
   PRPP + XAN -> PPi + H+ + XMP  (cytosol)
   Genes: 1590_._335_._peg_._1862 or 1590_._335_._peg_._1602

27. Adenine aminohydrolase (rxn00926_c), EC 3.5.4.2
   H2O + H+ + Adenine -> NH3 + HYXN  (cytosol)
   Genes: 1590_._335_._peg_._512

28. AMP:diphosphate phospho-D-ribosyltransferase (rxn00139_c), EC 2.4.2.7, 2.4.2.8
   PRPP + Adenine -> PPi + AMP + H+  (cytosol)
   Genes: 1590_._335_._peg_._2261 or 1590_._335_._peg_._3256

29. 5-phosphoribosylamine:diphosphate phospho-alpha-D-ribosyltransferase (glutamate-amidating) (rxn00790_c), EC 2.4.2.14
   H2O + L-Glutamine + PRPP -> PPi + L-Glutamate + H+ + 5-Phosphoribosylamine  (cytosol)
   Genes: 1590_._335_._peg_._1755 or 1590_._335_._peg_._142

30. 5-Phospho-D-ribosylamine:glycine ligase (ADP-forming) (rxn02895_c), EC 6.3.4.13
   ATP + Glycine + 5-Phosphoribosylamine -> ADP + Phosphate + H+ + GAR  (cytosol)
   Genes: 1590_._335_._peg_._1751

31. ATP:GDP phosphotransferase (rxn00237_c), EC 2.7.4.6
   ATP + GDP <-> ADP + GTP  (cytosol)
   Genes: 1590_._335_._peg_._1000

32. 1-(5-Phosphoribosyl)-5-amino-4-carboxyimidazole:L-aspartate ligase (ADP-forming) (rxn03147_c), EC 6.3.2.6
   ATP + L-Aspartate + 5'-Phosphoribosyl-4-carboxy-5-aminoimidazole -> ADP + Phosphate + H+ + SAICAR  (cytosol)
   Genes: 1590_._335_._peg_._1759 or 1590_._335_._peg_._1754

33. ATP:IDP phosphotransferase (rxn00515_c), EC 2.7.4.6
   ATP + IDP <-> ADP + ITP  (cytosol)
   Genes: 1590_._335_._peg_._1000

34. ADPribose ribophosphohydrolase (rxn00775_c), EC 3.6.1.-, 3.6.1.13, 3.6.1.21
   H2O + ADPribose -> AMP + 2 H+ + ribose-5-phosphate  (cytosol)
   Genes: 1590_._335_._peg_._2820

35. ATP:deoxyadenosine 5'-phosphotransferase (rxn01508_c), EC 2.7.1.76
   ATP + Deoxyadenosine <-> ADP + H+ + dAMP  (cytosol)
   Genes: (1590_._335_._peg_._1976 or 1590_._335_._peg_._2572) and (1590_._335_._peg_._1976 or 1590_._335_._peg_._2572)

36. ATP:dAMP phosphotransferase (rxn01127_c), EC 2.7.4.11, 2.7.4.3
   ATP + H+ + dAMP <-> ADP + dADP  (cytosol)
   Genes: 1590_._335_._peg_._1531

37. ATP:dADP phosphotransferase (rxn00839_c), EC 2.7.4.6
   ATP + dADP <-> ADP + dATP  (cytosol)
   Genes: 1590_._335_._peg_._1000

38. 2'-Deoxyadenosine 5'-diphosphate:oxidized-thioredoxin 2'-oxidoreductase (rxn05231_c), EC 1.17.4.1
   ADP + trdrd -> H2O + dADP + trdox  (cytosol)
   Genes: (1590_._335_._peg_._1714 or 1590_._335_._peg_._3091) and (1590_._335_._peg_._2361 or 1590_._335_._peg_._3093 or 1590_._335_._peg_._3094) and (1590_._335_._peg_._2362 or 1590_._335_._peg_._3092)

39. ATP:GTP 3'-diphosphotransferase (rxn00303_c), EC 2.7.6.5
   ATP + GTP <-> AMP + 2 H+ + Guanosine 5'-triphosphate,3'-diphosphate  (cytosol)
   Genes: 1590_._335_._peg_._448 or (1590_._335_._peg_._1043 or 1590_._335_._peg_._2983)

40. 2',3'-Cyclic AMP 3'-nucleotidohydrolase (rxn02521_c), EC 3.1.4.16
   H2O + 2',3'-Cyclic AMP -> H+ + 3'-AMP  (cytosol)
   Genes: 1590_._335_._peg_._552

41. 2',3'-Cyclic GMP 3'-nucleotidohydrolase (rxn03483_c), EC 3.1.4.16
   H2O + 2',3'-Cyclic GMP -> H+ + Gp  (cytosol)
   Genes: 1590_._335_._peg_._552

42. ATP:adenosine 5'-phosphotransferase (rxn00134_c), EC 2.7.1.20, 2.7.1.74
   ATP + Adenosine <-> ADP + AMP + H+  (cytosol)
   Genes: 1590_._335_._peg_._16

43. 2'-Deoxyguanosine 5'-diphosphate:oxidized-thioredoxin 2'-oxidoreductase (rxn05233_c), EC 1.17.4.1
   GDP + trdrd -> H2O + dGDP + trdox  (cytosol)
   Genes: (1590_._335_._peg_._1714 or 1590_._335_._peg_._3091) and (1590_._335_._peg_._2361 or 1590_._335_._peg_._3093 or 1590_._335_._peg_._3094) and (1590_._335_._peg_._2362 or 1590_._335_._peg_._3092)

44. 5-Hydroxyisourate amidohydrolase (rxn04453_c), EC 3.5.2.17
   H2O + 5-Hydroxyisourate -> H+ + 5-Hydroxy-2-oxo-4-ureido-2,5-dihydro-1H-imidazole-5-carboxylate  (cytosol)
   Genes: 1590_._335_._peg_._1739

45. rxn04457 (rxn04457_c)
   5-Hydroxy-2-oxo-4-ureido-2,5-dihydro-1H-imidazole-5-carboxylate -> CO2 + (R)-Allantoin  (cytosol)

46. 2'-Deoxyadenosine 5'-triphosphate:oxydized-thioredoxin 2'-oxidoreductase (rxn05232_c), EC 1.17.4.2
   ATP + trdrd -> H2O + dATP + trdox  (cytosol)
   Genes: 1590_._335_._peg_._1935

Genes: 1590_._335_._peg_._1862, 1590_._335_._peg_._1322, 1590_._335_._peg_._1769, 1590_._335_._peg_._2120, 1590_._335_._peg_._2904, 1590_._335_._peg_._448, 1590_._335_._peg_._2122, 1590_._335_._peg_._1531, 1590_._335_._peg_._512, 1590_._335_._peg_._1935, 1590_._335_._peg_._1976, 1590_._335_._peg_._2572, 1590_._335_._peg_._1657, 1590_._335_._peg_._2261, 1590_._335_._peg_._3256, 1590_._335_._peg_._1755, 1590_._335_._peg_._142, 1590_._335_._peg_._1000, 1590_._335_._peg_._2121, 1590_._335_._peg_._107, 1590_._335_._peg_._1759, 1590_._335_._peg_._1754, 1590_._335_._peg_._1602, 1590_._335_._peg_._1752, 1590_._335_._peg_._2820, 1590_._335_._peg_._1751, 1590_._335_._peg_._1714, 1590_._335_._peg_._3091, 1590_._335_._peg_._2361, 1590_._335_._peg_._3093, 1590_._335_._peg_._3094, 1590_._335_._peg_._2362, 1590_._335_._peg_._3092, 1590_._335_._peg_._1043, 1590_._335_._peg_._2983, 1590_._335_._peg_._552, 1590_._335_._peg_._2681, 1590_._335_._peg_._1756, 1590_._335_._peg_._1757, 1590_._335_._peg_._1758, 1590_._335_._peg_._16, 1590_._335_._peg_._1739, 1590_._335_._peg_._1753